One subsystem of NT5009 (franciscozorrilla/melanie_screen_GEMs), a genome-scale metabolic model of an organism or community that the file does not name: 13 reactions and 10 genes.
The model file names no subsystems; reactions are grouped by the subsystem or pathway that their identifiers have in BiGG, VMH, KEGG or MetaCyc, so a group may be only a fragment of its pathway.

- Acetate + ATP ⇌ Acetyl phosphate + ADP in the cytosol. Acetate kinase (EC 2.7.2.15), encoded by CP001107_1_1303.
- Acetyl-CoA + Phosphate ⇌ Acetyl phosphate + CoA in the cytosol. Phosphotransacetylase (EC 2.3.1.8), encoded by CP001107_1_1255.
- Acetol + H+ + NADPH → (S)-Propane-1,2-diol + NADP+ in the cytosol. Aldose reductase (acetol), no gene assigned.
- Reduced glutathione + D-Lactaldehyde + NAD+ ⇌ H+ + (R)-S-Lactoylglutathione + NADH in the cytosol. D-Lactaldehyde NAD+ oxidoreductase (glutathione-formylating), no gene assigned.
- D-Lactate + NAD+ ⇌ H+ + NADH + Pyruvate in the cytosol. D-lactate dehydrogenase (EC 1.1.1.28), no gene assigned.
- CoA + Pyruvate → Acetyl-CoA + Formate in the cytosol. Pyruvate formate lyase (EC 2.3.1.54), encoded by CP001107_1_409 or CP001107_1_410 or (CP001107_1_409 and CP001107_1_410).
- Acetaldehyde + CoA + NAD+ ⇌ Acetyl-CoA + H+ + NADH in the cytosol. Acetaldehyde dehydrogenase (acetylating) (EC 1.2.1.10), encoded by CP001107_1_1043 or CP001107_1_2701.
- CoA + H+ + Pyruvate + Flavodoxin (oxidized) - obsolete → Acetyl-CoA + CO2 + Flavodoxin (reduced) - obsolete in the cytosol. Pyruvate flavodoxin oxidoreductase (EC 1.2.7.-, 1.2.7.1), no gene assigned.
- CoA + 2 Flavodoxin semi oxidized + Pyruvate → Acetyl-CoA + CO2 + 2 Flavodoxin reduced + H+ in the cytosol. Pyruvate synthase, no gene assigned.
- ATP [cytosol] + H2O [cytosol] + Sodium [cytosol] → ADP [cytosol] + H+ [cytosol] + Phosphate [cytosol] + Sodium [extracellular space]. Sodium transport out via ABC system (EC 3.6.3.15, 3.6.3.7), encoded by CP001107_1_2012.
- H+ + Oxaloacetate → CO2 + Pyruvate in the cytosol. Oxaloacetate decarboxylase (EC 4.1.1.3), encoded by CP001107_1_1418 or (CP001107_1_1417 and CP001107_1_1418).
- Acetaldehyde + H+ + NADH → Ethanol + NAD+ in the cytosol. Alcohol dehydrogenase  reverse rxn  acetaldehyde   ethanol (EC 1.1.1.71), encoded by CP001107_1_1043.
- Ethanol + NAD+ ⇌ Acetaldehyde + H+ + NADH in the cytosol. Alcohol dehydrogenase (ethanol) (EC 1.1.1.71), encoded by CP001107_1_1043 or CP001107_1_86.

Genes: CP001107_1_1043, CP001107_1_2701, CP001107_1_1303, CP001107_1_86, CP001107_1_2012, CP001107_1_1418, CP001107_1_1417, CP001107_1_409, CP001107_1_410, CP001107_1_1255

Subsystem: Pyruvate metabolism